One subsystem of bin6.mdl (vicru93/Community-scale-metabolic-modelling-in-AD), a genome-scale metabolic model of an organism or community that the file does not name: 52 reactions and 59 genes.
The model file names no subsystems; reactions are grouped by the subsystem or pathway that their identifiers have in BiGG, VMH, KEGG or MetaCyc, so a group may be only a fragment of its pathway.

reaction | equation | compartment | EC | gene rule | PMID
XTP pyrophosphohydrolase | H2O + XTP → PPi + 2 H+ + XMP | cytosol | 3.6.1.66, 3.6.1.-, 3.6.1.19 | bin6.fa_assembly.RAST.CDS.2382 | -
Xanthosine-5'-phosphate:L-glutamine amido-ligase (AMP-forming) | H2O + ATP + L-Glutamine + XMP → PPi + AMP + L-Glutamate + 3 H+ + GMP | cytosol | 6.3.5.2 | bin6.fa_assembly.RAST.CDS.1962 or bin6.fa_assembly.RAST.CDS.1962 | -
Guanosine 5'-monophosphate phosphohydrolase | H2O + GMP → Phosphate + Guanosine | cytosol | 3.1.3.5 | bin6.fa_assembly.RAST.CDS.28_mRNA and bin6.fa_assembly.RAST.CDS.28 | -
guanosine:phosphate alpha-D-ribosyltransferase | Phosphate + Guanosine ⇌ Guanine + Ribose 1-phosphate | cytosol | 2.4.2.1, 2.4.2.15 | bin6.fa_assembly.RAST.CDS.1108 and bin6.fa_assembly.RAST.CDS.1108_mRNA | -
GMP:diphosphate 5-phospho-alpha-D-ribosyltransferase | PRPP + Guanine → PPi + H+ + GMP | cytosol | 2.4.2.7, 2.4.2.22, 2.4.2.8 | bin6.fa_assembly.RAST.CDS.1590 and bin6.fa_assembly.RAST.CDS.1590_mRNA and bin6.fa_assembly.RAST.CDS.1266_mRNA and bin6.fa_assembly.RAST.CDS.1266 | -
ATP:GMP phosphotransferase | ATP + H+ + GMP ⇌ ADP + GDP | cytosol | 2.7.4.8 | bin6.fa_assembly.RAST.CDS.168_mRNA and bin6.fa_assembly.RAST.CDS.168 | -
Deoxyguanosine:orthophosphate ribosyltransferase | Phosphate + Deoxyguanosine ⇌ Guanine + deoxyribose-1-phosphate | cytosol | 2.4.2.1, 2.4.2.4 | bin6.fa_assembly.RAST.CDS.1108 and bin6.fa_assembly.RAST.CDS.1108_mRNA | -
Guanosine ribohydrolase | H2O + Guanosine ⇌ D-Ribose + Guanine | cytosol | 3.2.2.1, 3.2.2.8 | bin6.fa_assembly.RAST.CDS.1046_mRNA and bin6.fa_assembly.RAST.CDS.1046 | -
Xanthosine ribohydrolase | H2O + Xanthosine ⇌ D-Ribose + XAN | cytosol | 3.2.2.1, 3.2.2.8 | bin6.fa_assembly.RAST.CDS.1046_mRNA and bin6.fa_assembly.RAST.CDS.1046 | -
Inosine ribohydrolase | H2O + Inosine ⇌ D-Ribose + HYXN | cytosol | 3.2.2.1, 3.2.2.2, 3.2.2.8 | bin6.fa_assembly.RAST.CDS.1046_mRNA and bin6.fa_assembly.RAST.CDS.1046 | -
IMP:diphosphate phospho-D-ribosyltransferase | PRPP + HYXN → PPi + H+ + IMP | cytosol | 2.4.2.8 | bin6.fa_assembly.RAST.CDS.1590 and bin6.fa_assembly.RAST.CDS.1590_mRNA and bin6.fa_assembly.RAST.CDS.1266_mRNA and bin6.fa_assembly.RAST.CDS.1266 | -
IMP:L-aspartate ligase (GDP-forming) | GTP + L-Aspartate + IMP → Phosphate + GDP + 2 H+ + Adenylosuccinate | cytosol | 6.3.4.4 | bin6.fa_assembly.RAST.CDS.803 and bin6.fa_assembly.RAST.CDS.803_mRNA | -
Inosine 5'-monophosphate phosphohydrolase | H2O + IMP → Phosphate + Inosine | cytosol | 3.1.3.99, 3.1.3.5 | bin6.fa_assembly.RAST.CDS.28_mRNA and bin6.fa_assembly.RAST.CDS.28 | -
inosine:phosphate alpha-D-ribosyltransferase | Phosphate + Inosine ⇌ HYXN + Ribose 1-phosphate | cytosol | 2.4.2.1, 2.4.2.15 | bin6.fa_assembly.RAST.CDS.1108 and bin6.fa_assembly.RAST.CDS.1108_mRNA | -
Deoxyinosine:orthophosphate ribosyltransferase | Phosphate + Deoxyinosine ⇌ HYXN + deoxyribose-1-phosphate | cytosol | 2.4.2.1, 2.4.2.4 | bin6.fa_assembly.RAST.CDS.1108 and bin6.fa_assembly.RAST.CDS.1108_mRNA | -
Deoxyadenosine:orthophosphate ribosyltransferase | Phosphate + Deoxyadenosine ⇌ Adenine + deoxyribose-1-phosphate | cytosol | 2.4.2.1 | bin6.fa_assembly.RAST.CDS.1108 and bin6.fa_assembly.RAST.CDS.1108_mRNA | -
Adenosine:phosphate alpha-D-ribosyltransferase | Phosphate + Adenosine ⇌ Adenine + Ribose 1-phosphate | cytosol | 2.4.2.1 | bin6.fa_assembly.RAST.CDS.1108 and bin6.fa_assembly.RAST.CDS.1108_mRNA | -
AMP phosphoribohydrolase | ribose-5-phosphate + Adenine → H2O + AMP | cytosol | 3.2.2.4 | - | -
Xanthosine:orthophosphate ribosyltransferase | Phosphate + Xanthosine ⇌ XAN + Ribose 1-phosphate | cytosol | 2.4.2.1, 2.4.2.- | bin6.fa_assembly.RAST.CDS.1108 and bin6.fa_assembly.RAST.CDS.1108_mRNA | -
XMP:pyrophosphate phosphoribosyltransferase | PRPP + XAN → PPi + H+ + XMP | cytosol | 2.4.2.22, 2.4.2.8 | bin6.fa_assembly.RAST.CDS.1065 and bin6.fa_assembly.RAST.CDS.1065_mRNA | -
Xanthosine 5'-phosphate phosphohydrolase | H2O + XMP → Phosphate + Xanthosine | cytosol | 3.1.3.5 | bin6.fa_assembly.RAST.CDS.28_mRNA and bin6.fa_assembly.RAST.CDS.28 | -
IMP:NAD+ oxidoreductase | H2O + NAD + IMP ⇌ NADH + H+ + XMP | cytosol | 1.1.1.205 | bin6.fa_assembly.RAST.CDS.510 | -
IMP 1,2-hydrolase (decyclizing) | H2O + IMP ⇌ FAICAR | cytosol | 2.1.2.3, 3.5.4.10 | bin6.fa_assembly.RAST.CDS.2737 and bin6.fa_assembly.RAST.CDS.2737_mRNA | -
10-Formyltetrahydrofolate:5'-phosphoribosyl-5-amino-4-imidazolecarboxamide formyltransferase | 10-Formyltetrahydrofolate + AICAR ⇌ Tetrahydrofolate + FAICAR | cytosol | 2.1.2.3 | bin6.fa_assembly.RAST.CDS.2738 and bin6.fa_assembly.RAST.CDS.2738_mRNA | -
10-Formyltetrahydrofolate:5'-phosphoribosylglycinamide formyltransferase | 10-Formyltetrahydrofolate + GAR ⇌ H+ + Tetrahydrofolate + N-Formyl-GAR | cytosol | 2.1.2.2 | bin6.fa_assembly.RAST.CDS.867_mRNA and bin6.fa_assembly.RAST.CDS.867 | -
5'-Phosphoribosylformylglycinamide:L-glutamine amido-ligase (ADP-forming) | H2O + ATP + L-Glutamine + N-Formyl-GAR → ADP + Phosphate + L-Glutamate + H+ + 5'-Phosphoribosylformylglycinamidine | cytosol | 6.3.5.3 | bin6.fa_assembly.RAST.CDS.2684 and bin6.fa_assembly.RAST.CDS.2821 | -
2-(Formamido)-N1-(5-phosphoribosyl)acetamidine cyclo-ligase (ADP-forming) | ATP + 5'-Phosphoribosylformylglycinamidine → ADP + Phosphate + H+ + AIR | cytosol | 6.3.3.1 | bin6.fa_assembly.RAST.CDS.868 and bin6.fa_assembly.RAST.CDS.868_mRNA | -
guanosine-3',5'-bis(diphosphate) 3'-diphosphohydrolase | H2O + Guanosine 3',5'-bis(diphosphate) → PPi + GDP | cytosol | 3.1.7.2 | bin6.fa_assembly.RAST.CDS.950 | -
Inosine 5'-triphosphate pyrophosphohydrolase | H2O + ITP → PPi + 2 H+ + IMP | cytosol | 3.6.1.-, 3.6.1.19, 3.6.1.8 | bin6.fa_assembly.RAST.CDS.2382 | -
ATP:AMP phosphotransferase | ATP + AMP + H+ ⇌ 2 ADP | cytosol | 2.7.4.3 | bin6.fa_assembly.RAST.CDS.2661_mRNA and bin6.fa_assembly.RAST.CDS.2661 | -
2'-Deoxyguanosine 5'-triphosphate:oxydized-thioredoxin 2'-oxidoreductase | GTP + trdrd → H2O + dGTP + trdox | cytosol | 1.17.4.2 | bin6.fa_assembly.RAST.CDS.1530_mRNA and bin6.fa_assembly.RAST.CDS.1530 | -
2'-Deoxyguanosine 5'-triphosphate diphosphohydrolase | H2O + dGTP → PPi + 2 H+ + dGMP | cytosol | 3.6.1.-, 3.6.1.19 | bin6.fa_assembly.RAST.CDS.216 and bin6.fa_assembly.RAST.CDS.216_mRNA | -
2'-Deoxyguanosine 5'-monophosphate phosphohydrolase | H2O + dGMP → Phosphate + Deoxyguanosine | cytosol | 3.1.3.5 | bin6.fa_assembly.RAST.CDS.28_mRNA and bin6.fa_assembly.RAST.CDS.28 | -
ATP:(d)GMP phosphotransferase | ATP + H+ + dGMP ⇌ ADP + dGDP | cytosol | 2.7.4.12, 2.7.4.8 | bin6.fa_assembly.RAST.CDS.168_mRNA and bin6.fa_assembly.RAST.CDS.168 | -
5-phosphoribosylamine:diphosphate phospho-alpha-D-ribosyltransferase (glutamate-amidating) | H2O + L-Glutamine + PRPP → PPi + L-Glutamate + H+ + 5-Phosphoribosylamine | cytosol | 2.4.2.14 | bin6.fa_assembly.RAST.CDS.1832 and bin6.fa_assembly.RAST.CDS.1832_mRNA and bin6.fa_assembly.RAST.CDS.2173 and bin6.fa_assembly.RAST.CDS.2173_mRNA | -
5-Phospho-D-ribosylamine:glycine ligase (ADP-forming) | ATP + Glycine + 5-Phosphoribosylamine → ADP + Phosphate + H+ + GAR | cytosol | 6.3.4.13 | bin6.fa_assembly.RAST.CDS.866 and bin6.fa_assembly.RAST.CDS.866_mRNA | -
Adenosine 5'-monophosphate phosphohydrolase | H2O + AMP → Phosphate + Adenosine | cytosol | 3.1.3.5 | bin6.fa_assembly.RAST.CDS.28_mRNA and bin6.fa_assembly.RAST.CDS.28 | -
5-carboxyamino-1-(5-phospho-D-ribosyl)imidazole carboxymutase | 5-phosphoribosyl-5-carboxyaminoimidazole ⇌ 5'-Phosphoribosyl-4-carboxy-5-aminoimidazole | cytosol | 5.4.99.18 | bin6.fa_assembly.RAST.CDS.869 and bin6.fa_assembly.RAST.CDS.869_mRNA | -
1-(5-Phosphoribosyl)-5-amino-4-carboxyimidazole:L-aspartate ligase (ADP-forming) | ATP + L-Aspartate + 5'-Phosphoribosyl-4-carboxy-5-aminoimidazole → ADP + Phosphate + H+ + SAICAR | cytosol | 6.3.2.6 | bin6.fa_assembly.RAST.CDS.2712_mRNA and bin6.fa_assembly.RAST.CDS.2712 | -
ATP:sulfate adenylyltransferase | ATP + Sulfate ⇌ PPi + APS | cytosol | 2.7.7.4 | bin6.fa_assembly.RAST.CDS.1488_mRNA and bin6.fa_assembly.RAST.CDS.2632 and bin6.fa_assembly.RAST.CDS.1488 and bin6.fa_assembly.RAST.CDS.2633 and bin6.fa_assembly.RAST.CDS.2632_mRNA | -
ATP:adenylylsulfate 3'-phosphotransferase | ATP + APS → ADP + 3-phosphoadenylylsulfate + H+ | cytosol | 2.7.1.25 | bin6.fa_assembly.RAST.CDS.2633 or (bin6.fa_assembly.RAST.CDS.2633 and bin6.fa_assembly.RAST.CDS.205_mRNA and bin6.fa_assembly.RAST.CDS.205) | -
ATP:GTP 3'-diphosphotransferase | ATP + GTP → AMP + 2 H+ + Guanosine 5'-triphosphate,3'-diphosphate | cytosol | 2.7.6.5 | bin6.fa_assembly.RAST.CDS.950 or (bin6.fa_assembly.RAST.CDS.2520_mRNA and bin6.fa_assembly.RAST.CDS.2520) | -
ATP:dAMP phosphotransferase | ATP + H+ + dAMP ⇌ ADP + dADP | cytosol | 2.7.4.11, 2.7.4.3 | bin6.fa_assembly.RAST.CDS.2661_mRNA and bin6.fa_assembly.RAST.CDS.2661 | -
GTP phosphohydrolase (vesicle-releasing) | H2O + GTP → Phosphate + GDP + H+ | cytosol | 3.6.5.1, 3.6.5.4, 3.6.1.15, 3.6.1.5, 3.6.5.5, 3.6.5.3, 3.6.5.6, 3.6.5.2 | bin6.fa_assembly.RAST.CDS.1443_mRNA and bin6.fa_assembly.RAST.CDS.697_mRNA and bin6.fa_assembly.RAST.CDS.1443 and bin6.fa_assembly.RAST.CDS.697 | -
2'-Deoxyadenosine 5'-monophosphate phosphohydrolase | H2O + dAMP → Phosphate + Deoxyadenosine | cytosol | 3.1.3.5 | bin6.fa_assembly.RAST.CDS.28_mRNA and bin6.fa_assembly.RAST.CDS.28 | -
GTP diphosphohydrolase (diphosphate-forming) | H2O + GTP → PPi + 2 H+ + GMP | cytosol | 3.6.1.19, 3.6.1.8 | bin6.fa_assembly.RAST.CDS.216 and bin6.fa_assembly.RAST.CDS.216_mRNA | -
ATP diphosphohydrolase (diphosphate-forming) | H2O + ATP → PPi + AMP + 2 H+ | cytosol | 3.6.1.8 | bin6.fa_assembly.RAST.CDS.216 and bin6.fa_assembly.RAST.CDS.216_mRNA | -
2'-Deoxyinosine-5'-triphosphate pyrophosphohydrolase | H2O + dITP → PPi + 2 H+ + dIMP | cytosol | 3.6.1.-, 3.6.1.19 | bin6.fa_assembly.RAST.CDS.2382 | -
2'-Deoxyadenosine 5'-triphosphate:oxydized-thioredoxin 2'-oxidoreductase | ATP + trdrd → H2O + dATP + trdox | cytosol | 1.17.4.2 | bin6.fa_assembly.RAST.CDS.1530_mRNA and bin6.fa_assembly.RAST.CDS.1530 | -
rxn04457 | 5-Hydroxy-2-oxo-4-ureido-2,5-dihydro-1H-imidazole-5-carboxylate → CO2 + (R)-Allantoin | cytosol | - | - | -
ATP hydrolysis | ATP + H2O → ADP + Phosphate + H+ | cytosol | 3.6.3.54, 3.6.3.7, 3.6.3.44, 3.6.3.38, 3.6.3.30, 3.6.3.32, 3.6.3.24, 3.6.3.23, 3.6.3.31, 3.6.1.5, 3.6.3.50, 3.6.3.25, 3.6.3.49, 3.6.1.3, 3.6.3.43, 3.6.3.52, 3.6.3.46, 3.6.3.53, 3.6.3.5, 3.6.4.3, 3.6.3.29, 3.6.3.36, 3.6.3.39, 3.6.3.47, 3.6.3.19, 3.6.3.21, 3.6.3.4, 3.6.3.16, 3.6.1.8, 3.6.3.41, 3.6.3.42, 3.6.4.5, 3.6.1.15, 3.6.3.27, 3.6.3.48, 3.6.3.28, 3.6.3.2, 3.6.4.13, 3.6.3.11, 3.6.4.7, 3.6.4.9, 3.6.3.22, 3.6.4.12, 3.6.3.35, 3.6.3.1, 3.6.3.55, 3.6.3.51, 3.6.3.37, 3.6.3.26, 3.6.4.8, 3.6.4.6, 3.6.4.11, 3.6.4.1, 3.6.4.4, 3.6.3.17, 3.6.3.40, 3.6.3.18, 3.6.3.6, 3.6.3.9, 3.6.4.2, 3.6.3.14, 3.6.3.10, 3.6.3.20, 3.6.3.3, 3.6.3.15, 3.6.4.10, 3.6.3.8, 3.6.3.33, 3.6.3.34, 3.6.3.12 | - | -
ATP:GDP phosphotransferase | ATP + GDP → ADP + GTP | cytosol | 2.7.4.6 | - | -

Subsystem: Purine metabolism